ecModel_batch (SysBioChalmers/EnzymeConstrained_humanModels): Fatty acid activation (cytosolic) (part 1 of 4)
Organism: Homo sapiens
720 reactions and 7 genes.

reaction | equation | compartment | EC | gene rule | PMID
arm_HMR_0263: (arm) | ATP + CoA + oleate => pmet_HMR_0263 | cytosol | - | ACSL4 or ACSL3 or SLC27A2 or ACSL1 or ACSL5 | -
HMR_0263No1: (No1) | 0.0095785 prot_O60488 [extracellular] + pmet_HMR_0263 [cytosol] => AMP [cytosol] + oleoyl-CoA [cytosol] + PPi [cytosol] | several | - | ACSL4 | -
HMR_0263No2: (No2) | 0.0095785 prot_O95573 [extracellular] + pmet_HMR_0263 [cytosol] => AMP [cytosol] + oleoyl-CoA [cytosol] + PPi [cytosol] | several | - | ACSL3 | -
HMR_0263No3: (No3) | 0.0095785 prot_O14975 [extracellular] + pmet_HMR_0263 [cytosol] => AMP [cytosol] + oleoyl-CoA [cytosol] + PPi [cytosol] | several | - | SLC27A2 | -
HMR_0263No4: (No4) | 0.0095785 prot_P33121 [extracellular] + pmet_HMR_0263 [cytosol] => AMP [cytosol] + oleoyl-CoA [cytosol] + PPi [cytosol] | several | - | ACSL1 | -
HMR_0263No5: (No5) | 0.0095785 prot_Q9ULC5 [extracellular] + pmet_HMR_0263 [cytosol] => AMP [cytosol] + oleoyl-CoA [cytosol] + PPi [cytosol] | several | - | ACSL5 | -
HMR_0156No1: (No1) | AMP [cytosol] + butyryl-CoA [cytosol] + PPi [cytosol] + 4.5914e-06 prot_Q53FZ2 [extracellular] => ATP [cytosol] + butyrate [cytosol] + CoA [cytosol] | several | - | ACSM3 | -
HMR_0156_REVNo1: (reversible) (No1) | ATP [cytosol] + butyrate [cytosol] + CoA [cytosol] + 4.5914e-06 prot_Q53FZ2 [extracellular] => AMP [cytosol] + butyryl-CoA [cytosol] + PPi [cytosol] | several | - | ACSM3 | -
HMR_0165No1: (No1) | AMP [cytosol] + pentanoyl-CoA [cytosol] + PPi [cytosol] + 4.5914e-06 prot_Q53FZ2 [extracellular] => ATP [cytosol] + CoA [cytosol] + valeric acid [cytosol] | several | - | ACSM3 | -
HMR_0165_REVNo1: (reversible) (No1) | ATP [cytosol] + CoA [cytosol] + valeric acid [cytosol] + 4.5914e-06 prot_Q53FZ2 [extracellular] => AMP [cytosol] + pentanoyl-CoA [cytosol] + PPi [cytosol] | several | - | ACSM3 | -
HMR_0168No1: (No1) | AMP [cytosol] + hexanoyl-CoA [cytosol] + PPi [cytosol] + 4.5914e-06 prot_Q53FZ2 [extracellular] => ATP [cytosol] + CoA [cytosol] + hexanoic acid [cytosol] | several | - | ACSM3 | -
HMR_0168_REVNo1: (reversible) (No1) | ATP [cytosol] + CoA [cytosol] + hexanoic acid [cytosol] + 4.5914e-06 prot_Q53FZ2 [extracellular] => AMP [cytosol] + hexanoyl-CoA [cytosol] + PPi [cytosol] | several | - | ACSM3 | -
HMR_0171No1: (No1) | AMP [cytosol] + heptanoyl-CoA [cytosol] + PPi [cytosol] + 4.5914e-06 prot_Q53FZ2 [extracellular] => ATP [cytosol] + CoA [cytosol] + heptylic acid [cytosol] | several | - | ACSM3 | -
HMR_0171_REVNo1: (reversible) (No1) | ATP [cytosol] + CoA [cytosol] + heptylic acid [cytosol] + 4.5914e-06 prot_Q53FZ2 [extracellular] => AMP [cytosol] + heptanoyl-CoA [cytosol] + PPi [cytosol] | several | - | ACSM3 | -
HMR_0174No1: (No1) | AMP [cytosol] + octanoyl-CoA [cytosol] + PPi [cytosol] + 4.5914e-06 prot_Q53FZ2 [extracellular] => ATP [cytosol] + CoA [cytosol] + octanoic acid [cytosol] | several | - | ACSM3 | -
HMR_0174_REVNo1: (reversible) (No1) | ATP [cytosol] + CoA [cytosol] + octanoic acid [cytosol] + 4.5914e-06 prot_Q53FZ2 [extracellular] => AMP [cytosol] + octanoyl-CoA [cytosol] + PPi [cytosol] | several | - | ACSM3 | -
HMR_0177No1: (No1) | AMP [cytosol] + nonanoyl-CoA [cytosol] + PPi [cytosol] + 4.5914e-06 prot_Q53FZ2 [extracellular] => ATP [cytosol] + CoA [cytosol] + nonanoic acid [cytosol] | several | - | ACSM3 | -
HMR_0177_REVNo1: (reversible) (No1) | ATP [cytosol] + CoA [cytosol] + nonanoic acid [cytosol] + 4.5914e-06 prot_Q53FZ2 [extracellular] => AMP [cytosol] + nonanoyl-CoA [cytosol] + PPi [cytosol] | several | - | ACSM3 | -
HMR_0180No1: (No1) | AMP [cytosol] + decanoyl-CoA [cytosol] + PPi [cytosol] + 4.5914e-06 prot_Q53FZ2 [extracellular] => ATP [cytosol] + CoA [cytosol] + decanoic acid [cytosol] | several | - | ACSM3 | -
HMR_0180_REVNo1: (reversible) (No1) | ATP [cytosol] + CoA [cytosol] + decanoic acid [cytosol] + 4.5914e-06 prot_Q53FZ2 [extracellular] => AMP [cytosol] + decanoyl-CoA [cytosol] + PPi [cytosol] | several | - | ACSM3 | -
HMR_0184No1: (No1) | AMP [cytosol] + PPi [cytosol] + undecanoyl-CoA [cytosol] + 4.5914e-06 prot_Q53FZ2 [extracellular] => ATP [cytosol] + CoA [cytosol] + undecylic acid [cytosol] | several | - | ACSM3 | -
HMR_0184_REVNo1: (reversible) (No1) | ATP [cytosol] + CoA [cytosol] + undecylic acid [cytosol] + 4.5914e-06 prot_Q53FZ2 [extracellular] => AMP [cytosol] + PPi [cytosol] + undecanoyl-CoA [cytosol] | several | - | ACSM3 | -
arm_HMR_0188: (arm) | AMP + lauroyl-CoA + PPi => pmet_HMR_0188 | cytosol | - | ACSL4 or ACSL3 or SLC27A2 or ACSL1 or ACSL5 | -
HMR_0188No1: (No1) | pmet_HMR_0188 [cytosol] + 0.00023148 prot_O60488 [extracellular] => ATP [cytosol] + CoA [cytosol] + lauric acid [cytosol] | several | - | ACSL4 | -
arm_HMR_0188_REV: (reversible) (arm) | ATP + CoA + lauric acid => pmet_HMR_0188_REV | cytosol | - | ACSL4 or ACSL3 or SLC27A2 or ACSL1 or ACSL5 | -
HMR_0188_REVNo1: (reversible) (No1) | 0.0095785 prot_O60488 [extracellular] + pmet_HMR_0188_REV [cytosol] => AMP [cytosol] + lauroyl-CoA [cytosol] + PPi [cytosol] | several | - | ACSL4 | -
HMR_0188_REVNo2: (reversible) (No2) | 0.0095785 prot_O95573 [extracellular] + pmet_HMR_0188_REV [cytosol] => AMP [cytosol] + lauroyl-CoA [cytosol] + PPi [cytosol] | several | - | ACSL3 | -
HMR_0188_REVNo3: (reversible) (No3) | 0.0095785 prot_O14975 [extracellular] + pmet_HMR_0188_REV [cytosol] => AMP [cytosol] + lauroyl-CoA [cytosol] + PPi [cytosol] | several | - | SLC27A2 | -
HMR_0188_REVNo4: (reversible) (No4) | 0.0095785 prot_P33121 [extracellular] + pmet_HMR_0188_REV [cytosol] => AMP [cytosol] + lauroyl-CoA [cytosol] + PPi [cytosol] | several | - | ACSL1 | -
HMR_0188_REVNo5: (reversible) (No5) | 0.0095785 prot_Q9ULC5 [extracellular] + pmet_HMR_0188_REV [cytosol] => AMP [cytosol] + lauroyl-CoA [cytosol] + PPi [cytosol] | several | - | ACSL5 | -
HMR_0188No2: (No2) | pmet_HMR_0188 [cytosol] + 0.00023148 prot_O95573 [extracellular] => ATP [cytosol] + CoA [cytosol] + lauric acid [cytosol] | several | - | ACSL3 | -
HMR_0188No3: (No3) | pmet_HMR_0188 [cytosol] + 0.00023148 prot_O14975 [extracellular] => ATP [cytosol] + CoA [cytosol] + lauric acid [cytosol] | several | - | SLC27A2 | -
HMR_0188No4: (No4) | pmet_HMR_0188 [cytosol] + 0.00023148 prot_P33121 [extracellular] => ATP [cytosol] + CoA [cytosol] + lauric acid [cytosol] | several | - | ACSL1 | -
HMR_0188No5: (No5) | pmet_HMR_0188 [cytosol] + 0.00023148 prot_Q9ULC5 [extracellular] => ATP [cytosol] + CoA [cytosol] + lauric acid [cytosol] | several | - | ACSL5 | -
arm_HMR_0192: (arm) | AMP + PPi + tridecanoyl-CoA => pmet_HMR_0192 | cytosol | - | ACSL4 or ACSL3 or SLC27A2 or ACSL1 or ACSL5 | -
HMR_0192No1: (No1) | 0.00023148 prot_O60488 [extracellular] + pmet_HMR_0192 [cytosol] => ATP [cytosol] + CoA [cytosol] + tridecylic acid [cytosol] | several | - | ACSL4 | -
arm_HMR_0192_REV: (reversible) (arm) | ATP + CoA + tridecylic acid => pmet_HMR_0192_REV | cytosol | - | ACSL4 or ACSL3 or SLC27A2 or ACSL1 or ACSL5 | -
HMR_0192_REVNo1: (reversible) (No1) | 0.0095785 prot_O60488 [extracellular] + pmet_HMR_0192_REV [cytosol] => AMP [cytosol] + PPi [cytosol] + tridecanoyl-CoA [cytosol] | several | - | ACSL4 | -
HMR_0192_REVNo2: (reversible) (No2) | 0.0095785 prot_O95573 [extracellular] + pmet_HMR_0192_REV [cytosol] => AMP [cytosol] + PPi [cytosol] + tridecanoyl-CoA [cytosol] | several | - | ACSL3 | -
HMR_0192_REVNo3: (reversible) (No3) | 0.0095785 prot_O14975 [extracellular] + pmet_HMR_0192_REV [cytosol] => AMP [cytosol] + PPi [cytosol] + tridecanoyl-CoA [cytosol] | several | - | SLC27A2 | -
HMR_0192_REVNo4: (reversible) (No4) | 0.0095785 prot_P33121 [extracellular] + pmet_HMR_0192_REV [cytosol] => AMP [cytosol] + PPi [cytosol] + tridecanoyl-CoA [cytosol] | several | - | ACSL1 | -
HMR_0192_REVNo5: (reversible) (No5) | 0.0095785 prot_Q9ULC5 [extracellular] + pmet_HMR_0192_REV [cytosol] => AMP [cytosol] + PPi [cytosol] + tridecanoyl-CoA [cytosol] | several | - | ACSL5 | -
HMR_0192No2: (No2) | 0.00023148 prot_O95573 [extracellular] + pmet_HMR_0192 [cytosol] => ATP [cytosol] + CoA [cytosol] + tridecylic acid [cytosol] | several | - | ACSL3 | -
HMR_0192No3: (No3) | 0.00023148 prot_O14975 [extracellular] + pmet_HMR_0192 [cytosol] => ATP [cytosol] + CoA [cytosol] + tridecylic acid [cytosol] | several | - | SLC27A2 | -
HMR_0192No4: (No4) | 0.00023148 prot_P33121 [extracellular] + pmet_HMR_0192 [cytosol] => ATP [cytosol] + CoA [cytosol] + tridecylic acid [cytosol] | several | - | ACSL1 | -
HMR_0192No5: (No5) | 0.00023148 prot_Q9ULC5 [extracellular] + pmet_HMR_0192 [cytosol] => ATP [cytosol] + CoA [cytosol] + tridecylic acid [cytosol] | several | - | ACSL5 | -
arm_HMR_0196: (arm) | AMP + myristoyl-CoA + PPi => pmet_HMR_0196 | cytosol | - | ACSL4 or ACSL3 or SLC27A2 or ACSL1 or ACSL5 | -
HMR_0196No1: (No1) | 0.00023148 prot_O60488 [extracellular] + pmet_HMR_0196 [cytosol] => ATP [cytosol] + CoA [cytosol] + myristic acid [cytosol] | several | - | ACSL4 | -
arm_HMR_0196_REV: (reversible) (arm) | ATP + CoA + myristic acid => pmet_HMR_0196_REV | cytosol | - | ACSL4 or ACSL3 or SLC27A2 or ACSL1 or ACSL5 | -
HMR_0196_REVNo1: (reversible) (No1) | 0.0095785 prot_O60488 [extracellular] + pmet_HMR_0196_REV [cytosol] => AMP [cytosol] + myristoyl-CoA [cytosol] + PPi [cytosol] | several | - | ACSL4 | -
HMR_0196_REVNo2: (reversible) (No2) | 0.0095785 prot_O95573 [extracellular] + pmet_HMR_0196_REV [cytosol] => AMP [cytosol] + myristoyl-CoA [cytosol] + PPi [cytosol] | several | - | ACSL3 | -
HMR_0196_REVNo3: (reversible) (No3) | 0.0095785 prot_O14975 [extracellular] + pmet_HMR_0196_REV [cytosol] => AMP [cytosol] + myristoyl-CoA [cytosol] + PPi [cytosol] | several | - | SLC27A2 | -
HMR_0196_REVNo4: (reversible) (No4) | 0.0095785 prot_P33121 [extracellular] + pmet_HMR_0196_REV [cytosol] => AMP [cytosol] + myristoyl-CoA [cytosol] + PPi [cytosol] | several | - | ACSL1 | -
HMR_0196_REVNo5: (reversible) (No5) | 0.0095785 prot_Q9ULC5 [extracellular] + pmet_HMR_0196_REV [cytosol] => AMP [cytosol] + myristoyl-CoA [cytosol] + PPi [cytosol] | several | - | ACSL5 | -
HMR_0196No2: (No2) | 0.00023148 prot_O95573 [extracellular] + pmet_HMR_0196 [cytosol] => ATP [cytosol] + CoA [cytosol] + myristic acid [cytosol] | several | - | ACSL3 | -
HMR_0196No3: (No3) | 0.00023148 prot_O14975 [extracellular] + pmet_HMR_0196 [cytosol] => ATP [cytosol] + CoA [cytosol] + myristic acid [cytosol] | several | - | SLC27A2 | -
HMR_0196No4: (No4) | 0.00023148 prot_P33121 [extracellular] + pmet_HMR_0196 [cytosol] => ATP [cytosol] + CoA [cytosol] + myristic acid [cytosol] | several | - | ACSL1 | -
HMR_0196No5: (No5) | 0.00023148 prot_Q9ULC5 [extracellular] + pmet_HMR_0196 [cytosol] => ATP [cytosol] + CoA [cytosol] + myristic acid [cytosol] | several | - | ACSL5 | -
arm_HMR_0200: (arm) | (9E)-tetradecenoic acid + ATP + CoA => pmet_HMR_0200 | cytosol | - | ACSL4 or ACSL3 or SLC27A2 or ACSL1 or ACSL5 | -
HMR_0200No1: (No1) | 0.0095785 prot_O60488 [extracellular] + pmet_HMR_0200 [cytosol] => (9E)-tetradecenoyl-CoA [cytosol] + AMP [cytosol] + PPi [cytosol] | several | - | ACSL4 | -
arm_HMR_0200_REV: (reversible) (arm) | (9E)-tetradecenoyl-CoA + AMP + PPi => pmet_HMR_0200_REV | cytosol | - | ACSL4 or ACSL3 or SLC27A2 or ACSL1 or ACSL5 | -
HMR_0200_REVNo1: (reversible) (No1) | 0.00023148 prot_O60488 [extracellular] + pmet_HMR_0200_REV [cytosol] => (9E)-tetradecenoic acid [cytosol] + ATP [cytosol] + CoA [cytosol] | several | - | ACSL4 | -
HMR_0200_REVNo2: (reversible) (No2) | 0.00023148 prot_O95573 [extracellular] + pmet_HMR_0200_REV [cytosol] => (9E)-tetradecenoic acid [cytosol] + ATP [cytosol] + CoA [cytosol] | several | - | ACSL3 | -
HMR_0200_REVNo3: (reversible) (No3) | 0.00023148 prot_O14975 [extracellular] + pmet_HMR_0200_REV [cytosol] => (9E)-tetradecenoic acid [cytosol] + ATP [cytosol] + CoA [cytosol] | several | - | SLC27A2 | -
HMR_0200_REVNo4: (reversible) (No4) | 0.00023148 prot_P33121 [extracellular] + pmet_HMR_0200_REV [cytosol] => (9E)-tetradecenoic acid [cytosol] + ATP [cytosol] + CoA [cytosol] | several | - | ACSL1 | -
HMR_0200_REVNo5: (reversible) (No5) | 0.00023148 prot_Q9ULC5 [extracellular] + pmet_HMR_0200_REV [cytosol] => (9E)-tetradecenoic acid [cytosol] + ATP [cytosol] + CoA [cytosol] | several | - | ACSL5 | -
HMR_0200No2: (No2) | 0.0095785 prot_O95573 [extracellular] + pmet_HMR_0200 [cytosol] => (9E)-tetradecenoyl-CoA [cytosol] + AMP [cytosol] + PPi [cytosol] | several | - | ACSL3 | -
HMR_0200No3: (No3) | 0.0095785 prot_O14975 [extracellular] + pmet_HMR_0200 [cytosol] => (9E)-tetradecenoyl-CoA [cytosol] + AMP [cytosol] + PPi [cytosol] | several | - | SLC27A2 | -
HMR_0200No4: (No4) | 0.0095785 prot_P33121 [extracellular] + pmet_HMR_0200 [cytosol] => (9E)-tetradecenoyl-CoA [cytosol] + AMP [cytosol] + PPi [cytosol] | several | - | ACSL1 | -
HMR_0200No5: (No5) | 0.0095785 prot_Q9ULC5 [extracellular] + pmet_HMR_0200 [cytosol] => (9E)-tetradecenoyl-CoA [cytosol] + AMP [cytosol] + PPi [cytosol] | several | - | ACSL5 | -
arm_HMR_0204: (arm) | (7Z)-tetradecenoic acid + ATP + CoA => pmet_HMR_0204 | cytosol | - | ACSL4 or ACSL3 or SLC27A2 or ACSL1 or ACSL5 | -
HMR_0204No1: (No1) | 0.0095785 prot_O60488 [extracellular] + pmet_HMR_0204 [cytosol] => (7Z)-tetradecenoyl-CoA [cytosol] + AMP [cytosol] + PPi [cytosol] | several | - | ACSL4 | -
arm_HMR_0204_REV: (reversible) (arm) | (7Z)-tetradecenoyl-CoA + AMP + PPi => pmet_HMR_0204_REV | cytosol | - | ACSL4 or ACSL3 or SLC27A2 or ACSL1 or ACSL5 | -
HMR_0204_REVNo1: (reversible) (No1) | 0.00023148 prot_O60488 [extracellular] + pmet_HMR_0204_REV [cytosol] => (7Z)-tetradecenoic acid [cytosol] + ATP [cytosol] + CoA [cytosol] | several | - | ACSL4 | -
HMR_0204_REVNo2: (reversible) (No2) | 0.00023148 prot_O95573 [extracellular] + pmet_HMR_0204_REV [cytosol] => (7Z)-tetradecenoic acid [cytosol] + ATP [cytosol] + CoA [cytosol] | several | - | ACSL3 | -
HMR_0204_REVNo3: (reversible) (No3) | 0.00023148 prot_O14975 [extracellular] + pmet_HMR_0204_REV [cytosol] => (7Z)-tetradecenoic acid [cytosol] + ATP [cytosol] + CoA [cytosol] | several | - | SLC27A2 | -
HMR_0204_REVNo4: (reversible) (No4) | 0.00023148 prot_P33121 [extracellular] + pmet_HMR_0204_REV [cytosol] => (7Z)-tetradecenoic acid [cytosol] + ATP [cytosol] + CoA [cytosol] | several | - | ACSL1 | -
HMR_0204_REVNo5: (reversible) (No5) | 0.00023148 prot_Q9ULC5 [extracellular] + pmet_HMR_0204_REV [cytosol] => (7Z)-tetradecenoic acid [cytosol] + ATP [cytosol] + CoA [cytosol] | several | - | ACSL5 | -
HMR_0204No2: (No2) | 0.0095785 prot_O95573 [extracellular] + pmet_HMR_0204 [cytosol] => (7Z)-tetradecenoyl-CoA [cytosol] + AMP [cytosol] + PPi [cytosol] | several | - | ACSL3 | -
HMR_0204No3: (No3) | 0.0095785 prot_O14975 [extracellular] + pmet_HMR_0204 [cytosol] => (7Z)-tetradecenoyl-CoA [cytosol] + AMP [cytosol] + PPi [cytosol] | several | - | SLC27A2 | -
HMR_0204No4: (No4) | 0.0095785 prot_P33121 [extracellular] + pmet_HMR_0204 [cytosol] => (7Z)-tetradecenoyl-CoA [cytosol] + AMP [cytosol] + PPi [cytosol] | several | - | ACSL1 | -
HMR_0204No5: (No5) | 0.0095785 prot_Q9ULC5 [extracellular] + pmet_HMR_0204 [cytosol] => (7Z)-tetradecenoyl-CoA [cytosol] + AMP [cytosol] + PPi [cytosol] | several | - | ACSL5 | -
arm_HMR_0209: (arm) | 5-tetradecenoyl-CoA + AMP + PPi => pmet_HMR_0209 | cytosol | - | ACSL4 or ACSL3 or SLC27A2 or ACSL1 or ACSL5 | -
HMR_0209No1: (No1) | 0.00023148 prot_O60488 [extracellular] + pmet_HMR_0209 [cytosol] => ATP [cytosol] + CoA [cytosol] + physeteric acid [cytosol] | several | - | ACSL4 | -
arm_HMR_0209_REV: (reversible) (arm) | ATP + CoA + physeteric acid => pmet_HMR_0209_REV | cytosol | - | ACSL4 or ACSL3 or SLC27A2 or ACSL1 or ACSL5 | -
HMR_0209_REVNo1: (reversible) (No1) | 0.0095785 prot_O60488 [extracellular] + pmet_HMR_0209_REV [cytosol] => 5-tetradecenoyl-CoA [cytosol] + AMP [cytosol] + PPi [cytosol] | several | - | ACSL4 | -
HMR_0209_REVNo2: (reversible) (No2) | 0.0095785 prot_O95573 [extracellular] + pmet_HMR_0209_REV [cytosol] => 5-tetradecenoyl-CoA [cytosol] + AMP [cytosol] + PPi [cytosol] | several | - | ACSL3 | -
HMR_0209_REVNo3: (reversible) (No3) | 0.0095785 prot_O14975 [extracellular] + pmet_HMR_0209_REV [cytosol] => 5-tetradecenoyl-CoA [cytosol] + AMP [cytosol] + PPi [cytosol] | several | - | SLC27A2 | -
HMR_0209_REVNo4: (reversible) (No4) | 0.0095785 prot_P33121 [extracellular] + pmet_HMR_0209_REV [cytosol] => 5-tetradecenoyl-CoA [cytosol] + AMP [cytosol] + PPi [cytosol] | several | - | ACSL1 | -
HMR_0209_REVNo5: (reversible) (No5) | 0.0095785 prot_Q9ULC5 [extracellular] + pmet_HMR_0209_REV [cytosol] => 5-tetradecenoyl-CoA [cytosol] + AMP [cytosol] + PPi [cytosol] | several | - | ACSL5 | -
HMR_0209No2: (No2) | 0.00023148 prot_O95573 [extracellular] + pmet_HMR_0209 [cytosol] => ATP [cytosol] + CoA [cytosol] + physeteric acid [cytosol] | several | - | ACSL3 | -
HMR_0209No3: (No3) | 0.00023148 prot_O14975 [extracellular] + pmet_HMR_0209 [cytosol] => ATP [cytosol] + CoA [cytosol] + physeteric acid [cytosol] | several | - | SLC27A2 | -
HMR_0209No4: (No4) | 0.00023148 prot_P33121 [extracellular] + pmet_HMR_0209 [cytosol] => ATP [cytosol] + CoA [cytosol] + physeteric acid [cytosol] | several | - | ACSL1 | -
HMR_0209No5: (No5) | 0.00023148 prot_Q9ULC5 [extracellular] + pmet_HMR_0209 [cytosol] => ATP [cytosol] + CoA [cytosol] + physeteric acid [cytosol] | several | - | ACSL5 | -
arm_HMR_0213: (arm) | AMP + pentadecanoyl-CoA + PPi => pmet_HMR_0213 | cytosol | - | ACSL4 or ACSL3 or SLC27A2 or ACSL1 or ACSL5 | -
HMR_0213No1: (No1) | 0.00023148 prot_O60488 [extracellular] + pmet_HMR_0213 [cytosol] => ATP [cytosol] + CoA [cytosol] + pentadecylic acid [cytosol] | several | - | ACSL4 | -
arm_HMR_0213_REV: (reversible) (arm) | ATP + CoA + pentadecylic acid => pmet_HMR_0213_REV | cytosol | - | ACSL4 or ACSL3 or SLC27A2 or ACSL1 or ACSL5 | -
HMR_0213_REVNo1: (reversible) (No1) | 0.0095785 prot_O60488 [extracellular] + pmet_HMR_0213_REV [cytosol] => AMP [cytosol] + pentadecanoyl-CoA [cytosol] + PPi [cytosol] | several | - | ACSL4 | -
HMR_0213_REVNo2: (reversible) (No2) | 0.0095785 prot_O95573 [extracellular] + pmet_HMR_0213_REV [cytosol] => AMP [cytosol] + pentadecanoyl-CoA [cytosol] + PPi [cytosol] | several | - | ACSL3 | -
HMR_0213_REVNo3: (reversible) (No3) | 0.0095785 prot_O14975 [extracellular] + pmet_HMR_0213_REV [cytosol] => AMP [cytosol] + pentadecanoyl-CoA [cytosol] + PPi [cytosol] | several | - | SLC27A2 | -
HMR_0213_REVNo4: (reversible) (No4) | 0.0095785 prot_P33121 [extracellular] + pmet_HMR_0213_REV [cytosol] => AMP [cytosol] + pentadecanoyl-CoA [cytosol] + PPi [cytosol] | several | - | ACSL1 | -
HMR_0213_REVNo5: (reversible) (No5) | 0.0095785 prot_Q9ULC5 [extracellular] + pmet_HMR_0213_REV [cytosol] => AMP [cytosol] + pentadecanoyl-CoA [cytosol] + PPi [cytosol] | several | - | ACSL5 | -
HMR_0213No2: (No2) | 0.00023148 prot_O95573 [extracellular] + pmet_HMR_0213 [cytosol] => ATP [cytosol] + CoA [cytosol] + pentadecylic acid [cytosol] | several | - | ACSL3 | -
HMR_0213No3: (No3) | 0.00023148 prot_O14975 [extracellular] + pmet_HMR_0213 [cytosol] => ATP [cytosol] + CoA [cytosol] + pentadecylic acid [cytosol] | several | - | SLC27A2 | -
HMR_0213No4: (No4) | 0.00023148 prot_P33121 [extracellular] + pmet_HMR_0213 [cytosol] => ATP [cytosol] + CoA [cytosol] + pentadecylic acid [cytosol] | several | - | ACSL1 | -
HMR_0213No5: (No5) | 0.00023148 prot_Q9ULC5 [extracellular] + pmet_HMR_0213 [cytosol] => ATP [cytosol] + CoA [cytosol] + pentadecylic acid [cytosol] | several | - | ACSL5 | -
arm_HMR_0217: (arm) | AMP + palmitoyl-CoA + PPi => pmet_HMR_0217 | cytosol | - | ACSL4 or ACSL3 or SLC27A2 or ACSL1 or ACSL5 | -
HMR_0217No1: (No1) | 0.00023148 prot_O60488 [extracellular] + pmet_HMR_0217 [cytosol] => ATP [cytosol] + CoA [cytosol] + palmitate [cytosol] | several | - | ACSL4 | -
arm_HMR_0217_REV: (reversible) (arm) | ATP + CoA + palmitate => pmet_HMR_0217_REV | cytosol | - | ACSL4 or ACSL3 or SLC27A2 or ACSL1 or ACSL5 | -
HMR_0217_REVNo1: (reversible) (No1) | 0.0095785 prot_O60488 [extracellular] + pmet_HMR_0217_REV [cytosol] => AMP [cytosol] + palmitoyl-CoA [cytosol] + PPi [cytosol] | several | - | ACSL4 | -
HMR_0217_REVNo2: (reversible) (No2) | 0.0095785 prot_O95573 [extracellular] + pmet_HMR_0217_REV [cytosol] => AMP [cytosol] + palmitoyl-CoA [cytosol] + PPi [cytosol] | several | - | ACSL3 | -
HMR_0217_REVNo3: (reversible) (No3) | 0.0095785 prot_O14975 [extracellular] + pmet_HMR_0217_REV [cytosol] => AMP [cytosol] + palmitoyl-CoA [cytosol] + PPi [cytosol] | several | - | SLC27A2 | -
HMR_0217_REVNo4: (reversible) (No4) | 0.0095785 prot_P33121 [extracellular] + pmet_HMR_0217_REV [cytosol] => AMP [cytosol] + palmitoyl-CoA [cytosol] + PPi [cytosol] | several | - | ACSL1 | -
HMR_0217_REVNo5: (reversible) (No5) | 0.0095785 prot_Q9ULC5 [extracellular] + pmet_HMR_0217_REV [cytosol] => AMP [cytosol] + palmitoyl-CoA [cytosol] + PPi [cytosol] | several | - | ACSL5 | -
HMR_0217No2: (No2) | 0.00023148 prot_O95573 [extracellular] + pmet_HMR_0217 [cytosol] => ATP [cytosol] + CoA [cytosol] + palmitate [cytosol] | several | - | ACSL3 | -
HMR_0217No3: (No3) | 0.00023148 prot_O14975 [extracellular] + pmet_HMR_0217 [cytosol] => ATP [cytosol] + CoA [cytosol] + palmitate [cytosol] | several | - | SLC27A2 | -
HMR_0217No4: (No4) | 0.00023148 prot_P33121 [extracellular] + pmet_HMR_0217 [cytosol] => ATP [cytosol] + CoA [cytosol] + palmitate [cytosol] | several | - | ACSL1 | -
HMR_0217No5: (No5) | 0.00023148 prot_Q9ULC5 [extracellular] + pmet_HMR_0217 [cytosol] => ATP [cytosol] + CoA [cytosol] + palmitate [cytosol] | several | - | ACSL5 | -
arm_HMR_0226: (arm) | AMP + palmitoleoyl-CoA + PPi => pmet_HMR_0226 | cytosol | - | ACSL4 or ACSL3 or SLC27A2 or ACSL1 or ACSL5 | -
HMR_0226No1: (No1) | 0.00023148 prot_O60488 [extracellular] + pmet_HMR_0226 [cytosol] => ATP [cytosol] + CoA [cytosol] + palmitolate [cytosol] | several | - | ACSL4 | -
arm_HMR_0226_REV: (reversible) (arm) | ATP + CoA + palmitolate => pmet_HMR_0226_REV | cytosol | - | ACSL4 or ACSL3 or SLC27A2 or ACSL1 or ACSL5 | -
HMR_0226_REVNo1: (reversible) (No1) | 0.0095785 prot_O60488 [extracellular] + pmet_HMR_0226_REV [cytosol] => AMP [cytosol] + palmitoleoyl-CoA [cytosol] + PPi [cytosol] | several | - | ACSL4 | -
HMR_0226_REVNo2: (reversible) (No2) | 0.0095785 prot_O95573 [extracellular] + pmet_HMR_0226_REV [cytosol] => AMP [cytosol] + palmitoleoyl-CoA [cytosol] + PPi [cytosol] | several | - | ACSL3 | -
HMR_0226_REVNo3: (reversible) (No3) | 0.0095785 prot_O14975 [extracellular] + pmet_HMR_0226_REV [cytosol] => AMP [cytosol] + palmitoleoyl-CoA [cytosol] + PPi [cytosol] | several | - | SLC27A2 | -
HMR_0226_REVNo4: (reversible) (No4) | 0.0095785 prot_P33121 [extracellular] + pmet_HMR_0226_REV [cytosol] => AMP [cytosol] + palmitoleoyl-CoA [cytosol] + PPi [cytosol] | several | - | ACSL1 | -
HMR_0226_REVNo5: (reversible) (No5) | 0.0095785 prot_Q9ULC5 [extracellular] + pmet_HMR_0226_REV [cytosol] => AMP [cytosol] + palmitoleoyl-CoA [cytosol] + PPi [cytosol] | several | - | ACSL5 | -
HMR_0226No2: (No2) | 0.00023148 prot_O95573 [extracellular] + pmet_HMR_0226 [cytosol] => ATP [cytosol] + CoA [cytosol] + palmitolate [cytosol] | several | - | ACSL3 | -
HMR_0226No3: (No3) | 0.00023148 prot_O14975 [extracellular] + pmet_HMR_0226 [cytosol] => ATP [cytosol] + CoA [cytosol] + palmitolate [cytosol] | several | - | SLC27A2 | -
HMR_0226No4: (No4) | 0.00023148 prot_P33121 [extracellular] + pmet_HMR_0226 [cytosol] => ATP [cytosol] + CoA [cytosol] + palmitolate [cytosol] | several | - | ACSL1 | -
HMR_0226No5: (No5) | 0.00023148 prot_Q9ULC5 [extracellular] + pmet_HMR_0226 [cytosol] => ATP [cytosol] + CoA [cytosol] + palmitolate [cytosol] | several | - | ACSL5 | -
arm_HMR_0233: (arm) | 7-hexadecenoyl-CoA + AMP + PPi => pmet_HMR_0233 | cytosol | - | ACSL4 or ACSL3 or SLC27A2 or ACSL1 or ACSL5 | -
HMR_0233No1: (No1) | 0.00023148 prot_O60488 [extracellular] + pmet_HMR_0233 [cytosol] => 7-palmitoleic acid [cytosol] + ATP [cytosol] + CoA [cytosol] | several | - | ACSL4 | -
arm_HMR_0233_REV: (reversible) (arm) | 7-palmitoleic acid + ATP + CoA => pmet_HMR_0233_REV | cytosol | - | ACSL4 or ACSL3 or SLC27A2 or ACSL1 or ACSL5 | -
HMR_0233_REVNo1: (reversible) (No1) | 0.0095785 prot_O60488 [extracellular] + pmet_HMR_0233_REV [cytosol] => 7-hexadecenoyl-CoA [cytosol] + AMP [cytosol] + PPi [cytosol] | several | - | ACSL4 | -
HMR_0233_REVNo2: (reversible) (No2) | 0.0095785 prot_O95573 [extracellular] + pmet_HMR_0233_REV [cytosol] => 7-hexadecenoyl-CoA [cytosol] + AMP [cytosol] + PPi [cytosol] | several | - | ACSL3 | -
HMR_0233_REVNo3: (reversible) (No3) | 0.0095785 prot_O14975 [extracellular] + pmet_HMR_0233_REV [cytosol] => 7-hexadecenoyl-CoA [cytosol] + AMP [cytosol] + PPi [cytosol] | several | - | SLC27A2 | -
HMR_0233_REVNo4: (reversible) (No4) | 0.0095785 prot_P33121 [extracellular] + pmet_HMR_0233_REV [cytosol] => 7-hexadecenoyl-CoA [cytosol] + AMP [cytosol] + PPi [cytosol] | several | - | ACSL1 | -
HMR_0233_REVNo5: (reversible) (No5) | 0.0095785 prot_Q9ULC5 [extracellular] + pmet_HMR_0233_REV [cytosol] => 7-hexadecenoyl-CoA [cytosol] + AMP [cytosol] + PPi [cytosol] | several | - | ACSL5 | -
HMR_0233No2: (No2) | 0.00023148 prot_O95573 [extracellular] + pmet_HMR_0233 [cytosol] => 7-palmitoleic acid [cytosol] + ATP [cytosol] + CoA [cytosol] | several | - | ACSL3 | -
HMR_0233No3: (No3) | 0.00023148 prot_O14975 [extracellular] + pmet_HMR_0233 [cytosol] => 7-palmitoleic acid [cytosol] + ATP [cytosol] + CoA [cytosol] | several | - | SLC27A2 | -
HMR_0233No4: (No4) | 0.00023148 prot_P33121 [extracellular] + pmet_HMR_0233 [cytosol] => 7-palmitoleic acid [cytosol] + ATP [cytosol] + CoA [cytosol] | several | - | ACSL1 | -
HMR_0233No5: (No5) | 0.00023148 prot_Q9ULC5 [extracellular] + pmet_HMR_0233 [cytosol] => 7-palmitoleic acid [cytosol] + ATP [cytosol] + CoA [cytosol] | several | - | ACSL5 | -
arm_HMR_0237: (arm) | AMP + heptadecanoyl-CoA + PPi => pmet_HMR_0237 | cytosol | - | ACSL4 or ACSL3 or SLC27A2 or ACSL1 or ACSL5 | -
HMR_0237No1: (No1) | 0.00023148 prot_O60488 [extracellular] + pmet_HMR_0237 [cytosol] => ATP [cytosol] + CoA [cytosol] + margaric acid [cytosol] | several | - | ACSL4 | -
arm_HMR_0237_REV: (reversible) (arm) | ATP + CoA + margaric acid => pmet_HMR_0237_REV | cytosol | - | ACSL4 or ACSL3 or SLC27A2 or ACSL1 or ACSL5 | -
HMR_0237_REVNo1: (reversible) (No1) | 0.0095785 prot_O60488 [extracellular] + pmet_HMR_0237_REV [cytosol] => AMP [cytosol] + heptadecanoyl-CoA [cytosol] + PPi [cytosol] | several | - | ACSL4 | -
HMR_0237_REVNo2: (reversible) (No2) | 0.0095785 prot_O95573 [extracellular] + pmet_HMR_0237_REV [cytosol] => AMP [cytosol] + heptadecanoyl-CoA [cytosol] + PPi [cytosol] | several | - | ACSL3 | -
HMR_0237_REVNo3: (reversible) (No3) | 0.0095785 prot_O14975 [extracellular] + pmet_HMR_0237_REV [cytosol] => AMP [cytosol] + heptadecanoyl-CoA [cytosol] + PPi [cytosol] | several | - | SLC27A2 | -
HMR_0237_REVNo4: (reversible) (No4) | 0.0095785 prot_P33121 [extracellular] + pmet_HMR_0237_REV [cytosol] => AMP [cytosol] + heptadecanoyl-CoA [cytosol] + PPi [cytosol] | several | - | ACSL1 | -
HMR_0237_REVNo5: (reversible) (No5) | 0.0095785 prot_Q9ULC5 [extracellular] + pmet_HMR_0237_REV [cytosol] => AMP [cytosol] + heptadecanoyl-CoA [cytosol] + PPi [cytosol] | several | - | ACSL5 | -
HMR_0237No2: (No2) | 0.00023148 prot_O95573 [extracellular] + pmet_HMR_0237 [cytosol] => ATP [cytosol] + CoA [cytosol] + margaric acid [cytosol] | several | - | ACSL3 | -
HMR_0237No3: (No3) | 0.00023148 prot_O14975 [extracellular] + pmet_HMR_0237 [cytosol] => ATP [cytosol] + CoA [cytosol] + margaric acid [cytosol] | several | - | SLC27A2 | -
HMR_0237No4: (No4) | 0.00023148 prot_P33121 [extracellular] + pmet_HMR_0237 [cytosol] => ATP [cytosol] + CoA [cytosol] + margaric acid [cytosol] | several | - | ACSL1 | -
HMR_0237No5: (No5) | 0.00023148 prot_Q9ULC5 [extracellular] + pmet_HMR_0237 [cytosol] => ATP [cytosol] + CoA [cytosol] + margaric acid [cytosol] | several | - | ACSL5 | -
arm_HMR_0241: (arm) | (10Z)-heptadecenoic acid + ATP + CoA => pmet_HMR_0241 | cytosol | - | ACSL4 or ACSL3 or SLC27A2 or ACSL1 or ACSL5 | -
HMR_0241No1: (No1) | 0.0095785 prot_O60488 [extracellular] + pmet_HMR_0241 [cytosol] => (10Z)-heptadecenoyl-CoA [cytosol] + AMP [cytosol] + PPi [cytosol] | several | - | ACSL4 | -
arm_HMR_0241_REV: (reversible) (arm) | (10Z)-heptadecenoyl-CoA + AMP + PPi => pmet_HMR_0241_REV | cytosol | - | ACSL4 or ACSL3 or SLC27A2 or ACSL1 or ACSL5 | -
HMR_0241_REVNo1: (reversible) (No1) | 0.00023148 prot_O60488 [extracellular] + pmet_HMR_0241_REV [cytosol] => (10Z)-heptadecenoic acid [cytosol] + ATP [cytosol] + CoA [cytosol] | several | - | ACSL4 | -
HMR_0241_REVNo2: (reversible) (No2) | 0.00023148 prot_O95573 [extracellular] + pmet_HMR_0241_REV [cytosol] => (10Z)-heptadecenoic acid [cytosol] + ATP [cytosol] + CoA [cytosol] | several | - | ACSL3 | -
HMR_0241_REVNo3: (reversible) (No3) | 0.00023148 prot_O14975 [extracellular] + pmet_HMR_0241_REV [cytosol] => (10Z)-heptadecenoic acid [cytosol] + ATP [cytosol] + CoA [cytosol] | several | - | SLC27A2 | -
HMR_0241_REVNo4: (reversible) (No4) | 0.00023148 prot_P33121 [extracellular] + pmet_HMR_0241_REV [cytosol] => (10Z)-heptadecenoic acid [cytosol] + ATP [cytosol] + CoA [cytosol] | several | - | ACSL1 | -
HMR_0241_REVNo5: (reversible) (No5) | 0.00023148 prot_Q9ULC5 [extracellular] + pmet_HMR_0241_REV [cytosol] => (10Z)-heptadecenoic acid [cytosol] + ATP [cytosol] + CoA [cytosol] | several | - | ACSL5 | -
HMR_0241No2: (No2) | 0.0095785 prot_O95573 [extracellular] + pmet_HMR_0241 [cytosol] => (10Z)-heptadecenoyl-CoA [cytosol] + AMP [cytosol] + PPi [cytosol] | several | - | ACSL3 | -
HMR_0241No3: (No3) | 0.0095785 prot_O14975 [extracellular] + pmet_HMR_0241 [cytosol] => (10Z)-heptadecenoyl-CoA [cytosol] + AMP [cytosol] + PPi [cytosol] | several | - | SLC27A2 | -
HMR_0241No4: (No4) | 0.0095785 prot_P33121 [extracellular] + pmet_HMR_0241 [cytosol] => (10Z)-heptadecenoyl-CoA [cytosol] + AMP [cytosol] + PPi [cytosol] | several | - | ACSL1 | -
HMR_0241No5: (No5) | 0.0095785 prot_Q9ULC5 [extracellular] + pmet_HMR_0241 [cytosol] => (10Z)-heptadecenoyl-CoA [cytosol] + AMP [cytosol] + PPi [cytosol] | several | - | ACSL5 | -
arm_HMR_0245: (arm) | 9-heptadecenoyl-CoA + AMP + PPi => pmet_HMR_0245 | cytosol | - | ACSL4 or ACSL3 or SLC27A2 or ACSL1 or ACSL5 | -
HMR_0245No1: (No1) | 0.00023148 prot_O60488 [extracellular] + pmet_HMR_0245 [cytosol] => 9-heptadecylenic acid [cytosol] + ATP [cytosol] + CoA [cytosol] | several | - | ACSL4 | -
arm_HMR_0245_REV: (reversible) (arm) | 9-heptadecylenic acid + ATP + CoA => pmet_HMR_0245_REV | cytosol | - | ACSL4 or ACSL3 or SLC27A2 or ACSL1 or ACSL5 | -
HMR_0245_REVNo1: (reversible) (No1) | 0.0095785 prot_O60488 [extracellular] + pmet_HMR_0245_REV [cytosol] => 9-heptadecenoyl-CoA [cytosol] + AMP [cytosol] + PPi [cytosol] | several | - | ACSL4 | -
HMR_0245_REVNo2: (reversible) (No2) | 0.0095785 prot_O95573 [extracellular] + pmet_HMR_0245_REV [cytosol] => 9-heptadecenoyl-CoA [cytosol] + AMP [cytosol] + PPi [cytosol] | several | - | ACSL3 | -
HMR_0245_REVNo3: (reversible) (No3) | 0.0095785 prot_O14975 [extracellular] + pmet_HMR_0245_REV [cytosol] => 9-heptadecenoyl-CoA [cytosol] + AMP [cytosol] + PPi [cytosol] | several | - | SLC27A2 | -
HMR_0245_REVNo4: (reversible) (No4) | 0.0095785 prot_P33121 [extracellular] + pmet_HMR_0245_REV [cytosol] => 9-heptadecenoyl-CoA [cytosol] + AMP [cytosol] + PPi [cytosol] | several | - | ACSL1 | -
HMR_0245_REVNo5: (reversible) (No5) | 0.0095785 prot_Q9ULC5 [extracellular] + pmet_HMR_0245_REV [cytosol] => 9-heptadecenoyl-CoA [cytosol] + AMP [cytosol] + PPi [cytosol] | several | - | ACSL5 | -
HMR_0245No2: (No2) | 0.00023148 prot_O95573 [extracellular] + pmet_HMR_0245 [cytosol] => 9-heptadecylenic acid [cytosol] + ATP [cytosol] + CoA [cytosol] | several | - | ACSL3 | -
HMR_0245No3: (No3) | 0.00023148 prot_O14975 [extracellular] + pmet_HMR_0245 [cytosol] => 9-heptadecylenic acid [cytosol] + ATP [cytosol] + CoA [cytosol] | several | - | SLC27A2 | -
HMR_0245No4: (No4) | 0.00023148 prot_P33121 [extracellular] + pmet_HMR_0245 [cytosol] => 9-heptadecylenic acid [cytosol] + ATP [cytosol] + CoA [cytosol] | several | - | ACSL1 | -
HMR_0245No5: (No5) | 0.00023148 prot_Q9ULC5 [extracellular] + pmet_HMR_0245 [cytosol] => 9-heptadecylenic acid [cytosol] + ATP [cytosol] + CoA [cytosol] | several | - | ACSL5 | -
arm_HMR_0249: (arm) | AMP + PPi + stearoyl-CoA => pmet_HMR_0249 | cytosol | - | ACSL4 or ACOT2 or ACSL3 or SLC27A2 or ACSL1 or ACSL5 | -
HMR_0249No1: (No1) | 0.00023148 prot_O60488 [extracellular] + pmet_HMR_0249 [cytosol] => ATP [cytosol] + CoA [cytosol] + stearate [cytosol] | several | - | ACSL4 | -
arm_HMR_0249_REV: (reversible) (arm) | ATP + CoA + stearate => pmet_HMR_0249_REV | cytosol | - | ACSL4 or ACOT2 or ACSL3 or SLC27A2 or ACSL1 or ACSL5 | -
HMR_0249_REVNo1: (reversible) (No1) | 0.0095785 prot_O60488 [extracellular] + pmet_HMR_0249_REV [cytosol] => AMP [cytosol] + PPi [cytosol] + stearoyl-CoA [cytosol] | several | - | ACSL4 | -
HMR_0249_REVNo2: (reversible) (No2) | 8.4175e-07 prot_P49753 [extracellular] + pmet_HMR_0249_REV [cytosol] => AMP [cytosol] + PPi [cytosol] + stearoyl-CoA [cytosol] | several | - | ACOT2 | -